Transport, extracellular in an organism or community that the file does not name
Subsystem of SRR9275370.asm1 (Gibbons-Lab/2021_microbiome_course_data), a genome-scale metabolic model of an organism or community that the file does not name. It holds 44 reactions and 28 genes.
The model file names no subsystems; reactions are grouped by the subsystem or pathway that their identifiers have in BiGG, VMH, KEGG or MetaCyc, so a group may be only a fragment of its pathway.

1. Assumed Passive Diffusion into Extracellular Space
   (R)-Propane-1,2-diol [cytosol] <=> (R)-Propane-1,2-diol [extracellular space]

2. L arabinitol transport via passive diffusion
   L Arabinitol [extracellular space] <=> L Arabinitol [cytosol]

3. 4 aminobutyrate reversible transport in via proton symport
   4-Aminobutanoate [extracellular space] + H+ [extracellular space] => 4-Aminobutanoate [cytosol] + H+ [cytosol]
   Genes: k141_46_52

4. Acetaldehyde reversible transport
   Acetaldehyde [extracellular space] <=> Acetaldehyde [cytosol]
   Genes: none (spontaneous)

5. N-acetyl-D-mannosamine transport via PTS
   N-Acetyl-D-mannosamine [extracellular space] + Phosphoenolpyruvate [cytosol] => N-Acetyl-D-mannosamine 6-phosphate [cytosol] + Pyruvate [cytosol]
   Genes: k141_42_74

6. N-acetylneuraminate proton symport
   N-Acetylneuraminate [extracellular space] + H+ [extracellular space] => N-Acetylneuraminate [cytosol] + H+ [cytosol]
   Genes: k141_35_41

7. 2 oxoglutarate reversible transport via symport
   2-Oxoglutarate [extracellular space] + H+ [extracellular space] => 2-Oxoglutarate [cytosol] + H+ [cytosol]
   Genes: k141_36_38 or k141_69_32

8. L alanine reversible transport via proton symport
   L-Alanine [extracellular space] + H+ [extracellular space] => L-Alanine [cytosol] + H+ [cytosol]
   Genes: k141_35_11

9. Alanine-Sodium symporter
   L-Alanine [extracellular space] + Sodium [extracellular space] => L-Alanine [cytosol] + Sodium [cytosol]
   Genes: k141_29_8 or k141_35_11 or k141_36_22

10. L arganine reversible transport via proton symport
   L-Arginine [extracellular space] + H+ [extracellular space] => L-Arginine [cytosol] + H+ [cytosol]
   Genes: k141_29_8 or k141_46_52

11. ARGtiDF
   L-Arginine [extracellular space] <=> L-Arginine [cytosol]
   Genes: k141_29_8 or k141_36_22

12. CAATPS
   ATP [cytosol] + 2 Calcium [cytosol] + H2O [cytosol] => ADP [cytosol] + 2 Calcium [extracellular space] + H+ [extracellular space] + Phosphate [cytosol]
   Genes: k141_34_54

13. CO2 transporter via diffusion
   CO2 [extracellular space] <=> CO2 [cytosol]
   Genes: none (spontaneous)

14. Deoxyribose transport via ABC system
   ATP [cytosol] + Deoxyribose [extracellular space] + H2O [cytosol] => ADP [cytosol] + Deoxyribose [cytosol] + H+ [cytosol] + Phosphate [cytosol]
   Genes: k141_69_10 and k141_69_13 and k141_75_5

15. Ethanolamine transport via diffusion  extracellular
   Ethanolamine [extracellular space] <=> Ethanolamine [cytosol]

16. Iron  II  transport
   Fe2+ [extracellular space] => Fe2+ [cytosol]
   Genes: k141_68_24

17. Glycoaldehydye reversible transport
   Glycolaldehyde [extracellular space] <=> Glycolaldehyde [cytosol]

18. Glyceraldehyde facilitated diffusion
   D-Glyceraldehyde [extracellular space] <=> D-Glyceraldehyde [cytosol]
   Genes: k141_42_73

19. Glycolate transport via diffusion
   Glycolate [extracellular space] <=> Glycolate [cytosol]

20. Glycerol transport via channel
   Glycerol [cytosol] <=> Glycerol [extracellular space]
   Genes: k141_42_73

21. Glycine reversible transport via proton symport
   Glycine [extracellular space] + H+ [extracellular space] => Glycine [cytosol] + H+ [cytosol]
   Genes: k141_35_11 or k141_35_7

22. Guanine reversible transport via proton symport
   Guanine [extracellular space] + H+ [extracellular space] => Guanine [cytosol] + H+ [cytosol]
   Genes: k141_36_6

23. H2O transport via diffusion
   H2O [extracellular space] <=> H2O [cytosol]
   Genes: k141_42_73 or k141_51_2 (can also be spontaneous)

24. Hypoxanthine reversible transport via proton symport
   H+ [extracellular space] + Hypoxanthine [extracellular space] => H+ [cytosol] + Hypoxanthine [cytosol]
   Genes: k141_36_6

25. Potassium reversible transport  via proton symport
   H+ [extracellular space] + Potassium [extracellular space] => H+ [cytosol] + Potassium [cytosol]
   Genes: k141_46_65 or k141_46_66 or (k141_46_65 and k141_46_66)

26. L lysine reversible transport via proton symport
   H+ [extracellular space] + L-Lysine [extracellular space] => H+ [cytosol] + L-Lysine [cytosol]
   Genes: k141_46_52

27. LYStiDF
   L-Lysine [extracellular space] <=> L-Lysine [cytosol]
   Genes: k141_29_8 or k141_36_22 or k141_46_19 or k141_46_52

28. Maltotetraose transport via ABC system, EC 3.6.3
   ATP [cytosol] + H2O [cytosol] + Maltotetraose [extracellular space] => ADP [cytosol] + H+ [cytosol] + Maltotetraose [cytosol] + Phosphate [cytosol]
   Genes: k141_57_13

29. Maltose transport in via proton symport
   H+ [extracellular space] + Maltose [extracellular space] => H+ [cytosol] + Maltose [cytosol]
   Genes: k141_35_41

30. D mannose transport in via proton symport
   H+ [extracellular space] + D-Mannose [extracellular space] => H+ [cytosol] + D-Mannose [cytosol]
   Genes: k141_35_41 or k141_47_57

31. Sodium proton antiporter  HNA is 11
   H+ [extracellular space] + Sodium [cytosol] => H+ [cytosol] + Sodium [extracellular space]
   Genes: k141_10_19 or k141_55_43

32. Nicotinamide acid uptake
   Nicotinamide [extracellular space] <=> Nicotinamide [cytosol]

33. Ammonia reversible transport
   Ammonium [extracellular space] <=> Ammonium [cytosol]
   Genes: k141_42_98

34. Heme transport
   Protoheme [extracellular space] <=> Protoheme [cytosol]

35. Phosphate reversible transport via symport
   H+ [extracellular space] + Phosphate [extracellular space] => H+ [cytosol] + Phosphate [cytosol]
   Genes: k141_8_11

36. L proline reversible transport via proton symport
   H+ [extracellular space] + L-Proline [extracellular space] => H+ [cytosol] + L-Proline [cytosol]
   Genes: k141_35_7 or k141_64_11 or k141_69_32

37. Na+/Proline-L symporter
   Sodium [extracellular space] + L-Proline [extracellular space] => Sodium [cytosol] + L-Proline [cytosol]
   Genes: k141_64_11

38. Spermidine transport in via proton antiport
   H+ [extracellular space] + Spermidine [cytosol] => H+ [cytosol] + Spermidine [extracellular space]

39. Sucrose transport in via proton symport
   H+ [extracellular space] + Sucrose [extracellular space] => H+ [cytosol] + Sucrose [cytosol]
   Genes: k141_35_41

40. Uracil transport via facilated diffusion
   Uracil [extracellular space] <=> Uracil [cytosol]
   Genes: k141_8_5

41. Urea transport via facilitate diffusion
   Urea [extracellular space] <=> Urea [cytosol]
   Genes: k141_42_73

42. Ornithine transport via diffusion
   Ornithine [extracellular space] <=> Ornithine [cytosol]
   Genes: k141_29_8 or k141_36_22

43. Putrescine/ornithine antiporter
   Ornithine [cytosol] + Putrescine [extracellular space] <=> Ornithine [extracellular space] + Putrescine [cytosol]
   Genes: k141_36_22

44. Orntithine reversible transport in via proton symport
   H+ [extracellular space] + Ornithine [extracellular space] => H+ [cytosol] + Ornithine [cytosol]
   Genes: k141_46_52

Genes: k141_46_52, k141_42_74, k141_35_41, k141_36_38, k141_69_32, k141_35_11, k141_29_8, k141_36_22, k141_34_54, k141_69_10, k141_69_13, k141_75_5, k141_68_24, k141_42_73, k141_35_7, k141_36_6, k141_51_2, k141_46_65, k141_46_66, k141_46_19, k141_57_13, k141_47_57, k141_10_19, k141_55_43, k141_42_98, k141_8_11, k141_64_11, k141_8_5